KBase model GCF_001042405.1: Histidine metabolism
Organism: Lactobacillus acetotolerans
4 reactions.
The model file names no subsystems; reactions are grouped by the subsystem or pathway that their identifiers have in BiGG, VMH, KEGG or MetaCyc, so a group may be only a fragment of its pathway.

1. 4,5-Dihydro-4-oxo-5-imidazolepropanoate hydro-lyase, EC 4.2.1.49
   H+ + 4-Imidazolone-5-propanoate → H2O + Urocanate  (cytosol)

2. L-histidine ammonia-lyase (urocanate-forming), EC 4.3.1.3
   NH3 + Urocanate → L-Histidine  (cytosol)

3. N-carbamyl-L-glutamate amidohydrolase, EC 3.5.1.87
   CO2 + NH3 + L-Glutamate → H2O + 2 H+ + N-Carbamyl-L-glutamate  (cytosol)

4. rxn03329
   H+ + N-Carbamyl-L-glutamate → H2O + Hydantoin-propionate  (cytosol)